One subsystem of Path2Models BMID000000141040, a genome-scale metabolic model of Salinibacter ruber (strain DSM 13855 / M31): 24 reactions and 29 genes.
The model assigns no subsystems; reactions are grouped by the KEGG pathway of their KEGG reaction, so a group may be only a fragment of its pathway. Arrows are two-way because the pipeline did not curate directions.

- H2O + cis-aconitate(3-) ⇌ isocitrate(3-) in the intracellular. isocitrate hydro-lyase (cis-aconitate-forming) (EC 4.2.1.3), encoded by SRU_1477 or SRU_1866. KEGG R01900.
- H2O + cis-aconitate(3-) ⇌ citrate in the intracellular. citrate hydro-lyase (cis-aconitate-forming) (EC 4.2.1.3, 4.2.1.4), encoded by SRU_1477 or SRU_1866 or MetaCyc_GCIK_2029_MONOMER or MetaCyc_GCIK_2191_MONOMER. KEGG R01325.
- H2O + acetyl-CoA(4-) + oxaloacetate ⇌ H(+) + CoA + citrate in the intracellular. acetyl-CoA:oxaloacetate C-acetyltransferase (thioester-hydrolysing) (EC 2.3.3.1, 2.3.3.3, 4.1.3.7), encoded by SRU_0488 or MetaCyc_GCIK_2453_MONOMER. KEGG R00351.
- CoA + acetoacetyl-CoA(4-) ⇌ 2 acetyl-CoA(4-) in the intracellular. Acetyl-CoA:acetyl-CoA C-acetyltransferase (EC 2.3.1.16, 2.3.1.9), encoded by SRU_1547. KEGG R00238.
- H2O + acetyl-CoA(4-) + glyoxylate ⇌ H(+) + CoA + (S)-malate in the intracellular. acetyl-CoA:glyoxylate C-acetyltransferase (thioester-hydrolysing, carboxymethyl-forming) (EC 2.3.3.9, 4.1.3.2), no gene assigned. KEGG R00472.
- H(+) + NADH(2-) + oxaloacetate ⇌ NAD(+) + (S)-malate in the intracellular. (S)-malate:NAD+ oxidoreductase (EC 1.1.1.299, 1.1.1.37, 1.1.1.38), encoded by SRU_1571 or MetaCyc_GCIK_2638_MONOMER. KEGG R00342.
- CoA + ATP + (S)-malate ⇌ (S)-malyl-CoA + ADP + phosphate in the intracellular. (S)-Malate:CoA ligase (ADP-forming) (EC 6.2.1.9), no gene assigned. KEGG R01256.
- acetyl-CoA(4-) + glyoxylate ⇌ (S)-malyl-CoA in the intracellular. (3S)-3-carboxy-3-hydroxypropanoyl-CoA glyoxylate-lyase (acetyl-CoA-forming) (EC 4.1.3.24), no gene assigned. KEGG R00473.
- H(+) + NADH(2-) + 3-hydroxypyruvate ⇌ D-glycerate + NAD(+) in the intracellular. D-Glycerate:NAD+ 2-oxidoreductase (EC 1.1.1.26, 1.1.1.29, 1.1.1.79, 1.1.1.81), encoded by SRU_1550. KEGG R01388.
- H(+) + 3-hydroxypyruvate + NADPH ⇌ D-glycerate + NADP(+) in the intracellular. D-Glycerate:NADP+ 2-oxidoreductase (EC 1.1.1.79, 1.1.1.81, 1.1.1.92), encoded by SRU_1550 or MetaCyc_GCIK_3218_MONOMER. KEGG R01392.
- glycine + (6S)-5,6,7,8-tetrahydrofolate + NAD(+) ⇌ NADH(2-) + CO(2) + NH4(+) + (6R)-5,10-methylenetetrahydrofolate in the intracellular. glycine synthase (EC 1.4.4.2, 1.8.1.4, 2.1.2.10), encoded by SRU_2076 or SRU_1617. KEGG R01221.
- (6R)-5,10-methylenetetrahydrofolate + H2O + glycine ⇌ L-serine + (6S)-5,6,7,8-tetrahydrofolate in the intracellular. 5,10-Methylenetetrahydrofolate:glycine hydroxymethyltransferase (EC 2.1.2.1), encoded by SRU_0775 or SRU_1617 or MetaCyc_GCIK_2458_MONOMER. KEGG R00945.
- L-serine + glyoxylate ⇌ glycine + 3-hydroxypyruvate in the intracellular. L-Serine:glyoxylate aminotransferase (EC 2.6.1.45), encoded by SRU_0775. KEGG R00588.
- H2O + 10-formyltetrahydrofolate(2-) ⇌ H(+) + formate + (6S)-5,6,7,8-tetrahydrofolate in the intracellular. 10-Formyltetrahydrofolate amidohydrolase (EC 3.5.1.10), no gene assigned. KEGG R00944.
- H(+) + L-kynurenine zwitterion + formate ⇌ N-formyl-L-kynurenine zwitterion + H2O in the intracellular. N-Formyl-L-kynurenine amidohydrolase (EC 3.5.1.9), encoded by SRU_1503. KEGG R01959.
- H(+) + L-glutamine zwitterion + ADP + phosphate ⇌ NH4(+) + ATP + L-glutamate in the intracellular. L-Glutamate:ammonia ligase (ADP-forming) (EC 6.3.1.2), encoded by SRU_0385 or MetaCyc_GCIK_2440_MONOMER. KEGG R00253.
- 2 H(+) + 2 reduced ferredoxin + 2-oxoglutarate + L-glutamine zwitterion ⇌ 2 oxidized ferredoxin + 2 L-glutamate in the intracellular. L-glutamate:ferredoxin oxidoreductase (transaminating) (EC 1.4.7.1), encoded by MetaCyc_GCIK_2454_MONOMER. KEGG R00021.
- succinyl-CoA(5-) ⇌ (R)-methylmalonyl-CoA(5-) in the intracellular. (R)-Methylmalonyl-CoA CoA-carbonylmutase (EC 5.4.99.2), encoded by SRU_1689 or SRU_1791 or SRU_1792. KEGG R00833.
- H(+) + (S)-methylmalonyl-CoA(5-) + ADP + phosphate ⇌ ATP + bicarbonate + propionyl-CoA(4-) in the intracellular. Propanoyl-CoA:carbon-dioxide ligase (ADP-forming) (EC 6.4.1.3), encoded by SRU_2246. KEGG R01859.
- 2 H(+) + 3-phospho-D-glycerate + 2-phosphonatoglycolate(3-) ⇌ D-ribulose 1,5-bisphosphate(4-) + dioxygen in the intracellular. D-Ribulose 1,5-bisphosphate oxygenase (EC 4.1.1.-, 4.1.1.39), encoded by SRU_1703. KEGG R03140.
- 2 H2O + dioxygen ⇌ 2 hydrogen peroxide in the intracellular. hydrogen-peroxide:hydrogen-peroxide oxidoreductase (EC 1.11.1.21, 1.11.1.6), encoded by MetaCyc_GCIK_2570_MONOMER. KEGG R00009.
- H2O + crotonoyl-CoA(4-) ⇌ (R)-3-hydroxybutanoyl-CoA(4-) in the intracellular. (3R)-3-Hydroxybutanoyl-CoA hydro-lyase (EC 1.1.1.36, 4.2.1.55), encoded by MetaCyc_GCIK_2326_MONOMER. KEGG R03027.
- H2O + 2-phosphonatoglycolate(3-) ⇌ glycolate + phosphate in the intracellular. 2-Phosphoglycolate phosphohydrolase (EC 3.1.3.18), encoded by MetaCyc_GCIK_627_MONOMER or MetaCyc_GCIK_2463_MONOMER. KEGG R01334.
- AH2 + glyoxylate ⇌ glycolate + an oxidized electron acceptor in the intracellular. glycolate:acceptor 2-oxidoreductase (EC 1.1.99.14), encoded by MetaCyc_GCIK_2430_MONOMER. KEGG R00476.

Subsystem: Glyoxylate and dicarboxylate metabolism